KBase model GCF_000626675.1: Reactions with no subsystem (part 2 of 2)
Organism: Corynebacterium glyciniphilum AJ 3170
191 reactions and 215 genes.

- fa1coa + 1-isotetradecanoyl-sn-glycerol 3-phosphate -> CoA + H+ + 1,2-diisotetradecanoyl-sn-glycerol 3-phosphate in the cytosol. isotetradecanoyl-1-acylglycerol-3-phosphate O-acyltransferase (EC 2.3.1.51), encoded by CGLY_RS15395 and CGLY_RS09895 and CGLY_RS05335.
- CTP + 1,2-diisotetradecanoyl-sn-glycerol 3-phosphate <-> PPi + H+ + CDP-1,2-diisotetradecanoylglycerol in the cytosol. isotetradecanoyl-phosphatidate cytidylyltransferase (EC 2.7.7.41), encoded by CGLY_RS07460.
- Glycerol-3-phosphate + CDP-1,2-diisotetradecanoylglycerol <-> CMP + Diisotetradecanoylphosphatidylglycerophosphate in the cytosol. isotetradecanoyl-CDPdiacylglycerol:sn-glycerol-3-phosphate 3-phosphatidyltransferase (EC 2.7.8.5), encoded by CGLY_RS07805.
- 24 UDP-glucose + Isotetradecanoyllipoteichoic acid (n=24), linked, unsubstituted <-> 24 UDP + Isotetradecanoyllipoteichoic acid (n=24), linked, glucose substituted in the cytosol. isotetradecanoyl-lipoteichoic acid synthesis (n=24), linked, glucose substituted (EC 2.4.1.52), encoded by CGLY_RS09905.
- H2O + alpha-Methyl-D-glucoside <-> D-Glucose + Methanol in the cytosol. beta-glucosidase (methyl-alpha-D-glucoside) (EC 3.2.1.21), encoded by CGLY_RS16005.
- H2O + beta-Methylglucoside <-> D-Glucose + Methanol in the cytosol. beta-glucosidase (EC 3.2.1.21), encoded by CGLY_RS16005.
- H2O + Glycerone-phosphate -> Phosphate + Glycerone in the cytosol. Glycerone phosphate phosphohydrolase (alkaline optimum) (EC 3.1.3.1, 3.1.3.2), encoded by CGLY_RS01095.
- ATP + CoA + fa11 -> PPi + AMP + fa11coa in the cytosol. FACOAL170(ISO) (EC 6.2.1.3), encoded by CGLY_RS14360 and CGLY_RS11245 and CGLY_RS13670 and CGLY_RS15980 and CGLY_RS03600 and CGLY_RS03080 and CGLY_RS14220 and CGLY_RS12475 and CGLY_RS05030 and CGLY_RS00295 and CGLY_RS15315 and CGLY_RS10375 and CGLY_RS03085 and CGLY_RS15210 and CGLY_RS11270 and CGLY_RS12555.
- fa11coa + 1-isoheptadecanoyl-sn-glycerol 3-phosphate -> CoA + H+ + 1,2-diisoheptadecanoyl-sn-glycerol 3-phosphate in the cytosol. isoheptadecanoyl-1-acylglycerol-3-phosphate O-acyltransferase (EC 2.3.1.51), encoded by CGLY_RS09895 and CGLY_RS15395 and CGLY_RS05335.
- CTP + 1,2-diisoheptadecanoyl-sn-glycerol 3-phosphate <-> PPi + H+ + CDP-1,2-diisoheptadecanoylglycerol in the cytosol. isoheptadecanoyl-phosphatidate cytidylyltransferase (EC 2.7.7.41), encoded by CGLY_RS07460.
- Glycerol-3-phosphate + CDP-1,2-diisoheptadecanoylglycerol <-> CMP + Diisoheptadecanoylphosphatidylglycerophosphate in the cytosol. isoheptadecanoyl-CDPdiacylglycerol:sn-glycerol-3-phosphate 3-phosphatidyltransferase (EC 2.7.8.5), encoded by CGLY_RS07805.
- H2O + Diisoheptadecanoylphosphatidylglycerophosphate -> Phosphate + H+ + Diisoheptadecanoylphosphatidylglycerol in the cytosol. isoheptadecanoyl-Phosphatidylglycerophosphate phosphohydrolase (EC 3.1.3.27), no gene assigned.
- L-Serine + CDP-1,2-diisoheptadecanoylglycerol -> CMP + 2 H+ + Diisoheptadecanoylphosphatidylserine in the cytosol. isoheptadecanoyl-CDPdiacylglycerol-serine O-phosphatidyltransferase (EC 2.7.8.8), no gene assigned.
- 2 H+ + Diisoheptadecanoylphosphatidylserine -> CO2 + Diisoheptadecanoylphosphatidylethanolamine in the cytosol. isoheptadecanoyl-phosphatidylserine decarboxylase (EC 4.1.1.65), no gene assigned.
- Glycerol-3-phosphate + fa11coa -> CoA + 1-isoheptadecanoyl-sn-glycerol 3-phosphate in the cytosol. isoheptadecanoyl-glycerol-3-phosphate O-acyltransferase (EC 2.3.1.15), no gene assigned.
- 24 UDP-glucose + Isohexadecanoyllipoteichoic acid (n=24), linked, unsubstituted <-> 24 UDP + Isohexadecanoyllipoteichoic acid (n=24), linked, glucose substituted in the cytosol. isohexadecanoyl-lipoteichoic acid synthesis (n=24), linked, glucose substituted (EC 2.4.1.52), encoded by CGLY_RS09905.
- 24 UDP-glucose + Isoheptadecanoyllipoteichoic acid (n=24), linked, unsubstituted <-> 24 UDP + Isoheptadecanoyllipoteichoic acid (n=24), linked, glucose substituted in the cytosol. isoheptadecanoyl-lipoteichoic acid synthesis (n=24), linked, glucose substituted (EC 2.4.1.52), encoded by CGLY_RS09905.
- 24 UDP-N-acetylglucosamine + Stearoyllipoteichoic acid (n=24), linked, unsubstituted <-> 24 UDP + Stearoyllipoteichoic acid (n=24), linked, N-acetyl-D-glucosamine in the cytosol. stearoyl-lipoteichoic acid synthesis (n=24), linked, N-acetylglucosamine substituted (EC 2.7.8.-), encoded by CGLY_RS06710.
- ATP + CoA + fa3 -> PPi + AMP + fa3coa in the cytosol. FACOAL150(ISO) (EC 6.2.1.3), encoded by CGLY_RS14360 and CGLY_RS13670 and CGLY_RS15980 and CGLY_RS03600 and CGLY_RS03080 and CGLY_RS15210 and CGLY_RS14220 and CGLY_RS12475 and CGLY_RS05030 and CGLY_RS00295 and CGLY_RS15315 and CGLY_RS10375 and CGLY_RS03085 and CGLY_RS11245 and CGLY_RS11270 and CGLY_RS12555.
- fa3coa + 1-isopentadecanoyl-sn-glycerol 3-phosphate -> CoA + H+ + 1,2-diisopentadecanoyl-sn-glycerol 3-phosphate in the cytosol. isopentadecanoyl-1-acylglycerol-3-phosphate O-acyltransferase (EC 2.3.1.51), encoded by CGLY_RS09895 and CGLY_RS15395 and CGLY_RS05335.
- CTP + 1,2-diisopentadecanoyl-sn-glycerol 3-phosphate <-> PPi + H+ + CDP-1,2-diisopentadecanoylglycerol in the cytosol. isopentadecanoyl-phosphatidate cytidylyltransferase (EC 2.7.7.41), encoded by CGLY_RS07460.
- Glycerol-3-phosphate + CDP-1,2-diisopentadecanoylglycerol <-> CMP + Diisopentadecanoylphosphatidylglycerophosphate in the cytosol. isopentadecanoyl-CDPdiacylglycerol:sn-glycerol-3-phosphate 3-phosphatidyltransferase (EC 2.7.8.5), encoded by CGLY_RS07805.
- NAD + Dihydrolipoamide <-> NADH + H+ + Lipoamide in the cytosol. Dihydrolipoamide:NAD+ oxidoreductase (EC 1.8.1.4), encoded by CGLY_RS02980.
- 24 UDP-N-acetylglucosamine + Isohexadecanoyllipoteichoic acid (n=24), linked, unsubstituted <-> 24 UDP + Isohexadecanoyllipoteichoic acid (n=24), linked, N-acetyl-D-glucosamine in the cytosol. isohexadecanoyl-lipoteichoic acid synthesis (n=24), linked, N-acetylglucosamine substituted (EC 2.7.8.-), encoded by CGLY_RS06710.
- H+ + Myristoyl-CoA + 1-tetradecanoyl-sn-glycerol 3-phosphate -> CoA + 1,2-ditetradecanoyl-sn-glycerol 3-phosphate in the cytosol. myristoyl-1-acylglycerol-3-phosphate O-acyltransferase (EC 2.3.1.51), encoded by CGLY_RS15395 and CGLY_RS09895 and CGLY_RS05335.
- NADPH + H+ + 6-methyl-3-oxo-heptanoyl-ACP <-> NADP + 6-methyl-3-hydroxy-heptanoyl-ACP in the cytosol. 6-methyl-3-oxo-heptanoyl-ACP:NADP+ oxidoreductase (EC 1.1.1.0), encoded by CGLY_RS05725 and CGLY_RS09435 and CGLY_RS01610 and CGLY_RS15975 and CGLY_RS06970 and CGLY_RS11155 and CGLY_RS14580 and CGLY_RS10810 and CGLY_RS01900 and CGLY_RS01605 and CGLY_RS15385 and CGLY_RS10885 and CGLY_RS11295 and CGLY_RS14205 and CGLY_RS01870 and CGLY_RS02325.
- H2O + cellobiose 6-phoshate -> D-Glucose + D-glucose-6-phosphate in the cytosol. 6-phospho-beta-D-glucosyl-(1->4)-D-glucose 6-phosphoglucohydrolase (EC 3.2.1.86), encoded by CGLY_RS00385.
- H2O + 5-Hydroxyisourate -> CO2 + H+ + Allantoin in the cytosol. rxn04133, no gene assigned.
- H2O + Allantoin <-> Allantoate in the cytosol. Allantoin amidohydrolase (EC 3.5.2.5), encoded by CGLY_RS01805.
- H2O + Acetamide -> NH3 + Acetate in the cytosol. Acetamide amidohydrolase (EC 3.5.1.4), encoded by CGLY_RS14720.
- 24 UDP-glucose + Stearoyllipoteichoic acid (n=24), linked, unsubstituted <-> 24 UDP + Stearoyllipoteichoic acid (n=24), linked, glucose substituted in the cytosol. stearoyl-lipoteichoic acid synthesis (n=24), linked, glucose substituted (EC 2.4.1.52), encoded by CGLY_RS09905.
- 24 UDP-N-acetylglucosamine + Myristoyllipoteichoic acid (n=24), linked, unsubstituted <-> 24 UDP + Myristoyllipoteichoic acid (n=24), linked, N-acetyl-D-glucosamine in the cytosol. myristoyl-lipoteichoic acid synthesis (n=24), linked, N-acetylglucosamine substituted (EC 2.7.8.-), encoded by CGLY_RS06710.
- NADP + Protein dithiol <-> NADPH + H+ + Protein disulfide in the cytosol. protein-dithiol:NADP+ oxidoreductase (EC 1.8.1.8), encoded by CGLY_RS16035 and CGLY_RS09885 and CGLY_RS07475 and CGLY_RS16200.
- H2O + Cystathionine -> NH3 + Pyruvate + Homocysteine in the cytosol. Cystathionine L-homocysteine-lyase (deaminating) (EC 4.4.1.8), encoded by CGLY_RS10400.
- TPP + ALCTT <-> Pyruvate + 2-Hydroxyethyl-ThPP in the cytosol. 2-Acetolactate pyruvate-lyase (carboxylating) (EC 2.2.1.6), encoded by CGLY_RS06995 and CGLY_RS06990.
- 2-Oxobutyrate + 2-Hydroxyethyl-ThPP <-> TPP + 2-Aceto-2-hydroxybutanoate in the cytosol. (S)-2-Aceto-2-hydroxybutanoate pyruvate-lyase (carboxylating) (EC 2.2.1.6), encoded by CGLY_RS06995 and CGLY_RS06990.
- O2 + 2 Isobutyryl-CoA -> 2 H2O + 2 Methacrylyl-CoA in the cytosol. 2-Methylpropanoyl-CoA:oxygen 2,3-oxidoreductase (EC 1.3.99.2), encoded by CGLY_RS13680 and CGLY_RS06390 and CGLY_RS11175 and CGLY_RS11390 and CGLY_RS11180 and CGLY_RS06205 and CGLY_RS03100.
- NADPH + H+ + 12-methyl-3-oxo-tridecanoyl-ACP <-> NADP + 12-methyl-3-hydroxy-tridecanoyl-ACP in the cytosol. 12-methyl-3-oxo-tridecanoyl-ACP:NADP+ oxidoreductase (EC 1.1.1.0), encoded by CGLY_RS09435 and CGLY_RS01610 and CGLY_RS15975 and CGLY_RS06970 and CGLY_RS11155 and CGLY_RS14580 and CGLY_RS02325 and CGLY_RS10810 and CGLY_RS01900 and CGLY_RS01605 and CGLY_RS15385 and CGLY_RS10885 and CGLY_RS11295 and CGLY_RS14205 and CGLY_RS01870 and CGLY_RS05725.
- 24 UDP-N-acetylglucosamine + Isotetradecanoyllipoteichoic acid (n=24), linked, unsubstituted <-> 24 UDP + Isotetradecanoyllipoteichoic acid (n=24), linked, N-acetyl-D-glucosamine in the cytosol. isotetradecanoyl-lipoteichoic acid synthesis (n=24), linked, N-acetylglucosamine substituted (EC 2.7.8.-), encoded by CGLY_RS06710.
- Palmitoyl-CoA + 1-hexadecanoyl-sn-glycerol 3-phosphate -> CoA + 1,2-dihexadecanoyl-sn-glycerol 3-phosphate in the cytosol. palmitoyl-1-acylglycerol-3-phosphate O-acyltransferase (EC 2.3.1.51), encoded by CGLY_RS09895 and CGLY_RS15395 and CGLY_RS05335.
- O2 + 2 2-Octaprenylphenol -> 2 2-Octaprenyl-6-hydroxyphenol in the cytosol. 2-octaprenylphenol hydroxylase, no gene assigned.
- O2 + 2-Octaprenyl-6-methoxyphenol -> H2O + 2-Octaprenyl-6-methoxy-1,4-benzoquinone in the cytosol. 2-octaprenyl-6-methoxyphenol hydroxylase, no gene assigned.
- H2O + Adenosine 3-5-bisphosphate -> Phosphate + AMP in the cytosol. Adenosine 3',5'-bisphosphate 3'-phosphohydrolase (EC 3.1.3.7), no gene assigned.
- S-Adenosyl-L-methionine + Tetrahydropteroyltri-L-glutamate -> S-Adenosyl-homocysteine + H+ + 5-Methyltetrahydropteroyltri-L-glutamate in the cytosol. Methyltransferase (EC 2.1.1.-), encoded by CGLY_RS14115.
- NADPH + H+ + 13-methyl-3-oxo-tetra-decanoyl-ACP <-> NADP + 13-methyl-3-hydroxy-tetra-decanoyl-ACP in the cytosol. 13-methyl-3-oxo-tetra-decanoyl-ACP:NADP+ oxidoreductase (EC 1.1.1.0), encoded by CGLY_RS05725 and CGLY_RS09435 and CGLY_RS01610 and CGLY_RS15975 and CGLY_RS06970 and CGLY_RS11155 and CGLY_RS14580 and CGLY_RS02325 and CGLY_RS10810 and CGLY_RS01605 and CGLY_RS01900 and CGLY_RS15385 and CGLY_RS11295 and CGLY_RS14205 and CGLY_RS01870 and CGLY_RS10885.
- 13-methyl-3-hydroxy-tetra-decanoyl-ACP -> H2O + 13-methyl-trans-tetra-dec-2-enoyl-ACP in the cytosol. 13-methyl-3-hydroxy-tetra-decanoyl-ACP hydro-lyase (EC 4.2.1.0), no gene assigned.
- NADH + H+ + 13-methyl-trans-tetra-dec-2-enoyl-ACP -> NAD + 13-methyl-tetra-decanoyl-ACP in the cytosol. 13-methyl-trans-tetra-dec-2-enoyl-ACP:NAD+ oxidoreductase (A-specific) (EC 1.3.1.0), no gene assigned.
- Malonyl-acyl-carrierprotein- + 13-methyl-tetra-decanoyl-ACP -> CO2 + ACP + 15-methyl-3-oxo-hexa-decanoyl-ACP in the cytosol. 13-methyl-tetra-decanoyl-ACP:malonyl-[acyl-carrier-protein] C-acyltransferase (decarboxylating) (EC 2.3.1.0), no gene assigned.
- 2-Methylbutyryl-CoA + ACP -> CoA + H+ + 2-methylbutyryl-ACP in the cytosol. 2-methylbutanoyl-CoA:[acyl-carrier-protein] transferase (EC 2.3.1.0), no gene assigned.
- Malonyl-acyl-carrierprotein- + 2-methylbutyryl-ACP -> CO2 + ACP + 4-methyl-3-oxo-hexanoyl-ACP in the cytosol. 4-methyl-3-oxo-hexanoyl-ACP:malonyl-[acyl-carrier-protein] C-acyltransferase (decarboxylating) (EC 2.3.1.0), no gene assigned.
- Myristoyl-CoA + ACP -> CoA + Myristoyl-ACP in the cytosol. [Acyl-carrier-protein] acetyltransferase, no gene assigned.
- Isovaleryl-CoA + ACP -> CoA + H+ + isovaleryl-ACP in the cytosol. 3-methylbutanoyl-CoA:[acyl-carrier-protein] transferase (EC 2.3.1.0), no gene assigned.
- Malonyl-acyl-carrierprotein- + isovaleryl-ACP -> CO2 + ACP + 5-methyl-3-oxo-hexanoyl-ACP in the cytosol. 3-methylbutanoyl-ACP:malonyl-[acyl-carrier-protein] C-acyltransferase (decarboxylating) (EC 2.3.1.0), no gene assigned.
- NADPH + H+ + 5-methyl-3-oxo-hexanoyl-ACP <-> NADP + 5-methyl-3-hydroxy-hexanoyl-ACP in the cytosol. 5-methyl-3-oxo-hexanoyl-ACP:NADP+ oxidoreductase (EC 1.1.1.0), encoded by CGLY_RS05725 and CGLY_RS09435 and CGLY_RS01610 and CGLY_RS15975 and CGLY_RS06970 and CGLY_RS11155 and CGLY_RS14580 and CGLY_RS10810 and CGLY_RS02325 and CGLY_RS01900 and CGLY_RS01605 and CGLY_RS15385 and CGLY_RS11295 and CGLY_RS14205 and CGLY_RS01870 and CGLY_RS10885.
- 5-methyl-3-hydroxy-hexanoyl-ACP -> H2O + 5-methyl-trans-hex-2-enoyl-ACP in the cytosol. 5-methyl-3-hydroxy-hexanoyl-ACP hydro-lyase (EC 4.2.1.0), no gene assigned.
- NADPH + H+ + 5-methyl-trans-hex-2-enoyl-ACP -> NADP + 5-methyl-hexanoyl-ACP in the cytosol. 5-methyl-trans-hex-2-enoyl-ACP:NADP+ oxidoreductase (A-specific) (EC 1.3.1.0), no gene assigned.
- Malonyl-acyl-carrierprotein- + 5-methyl-hexanoyl-ACP -> CO2 + ACP + 7-methyl-3-oxo-octanoyl-ACP in the cytosol. 5-methyl-hexanoyl-ACP:malonyl-[acyl-carrier-protein] C-acyltransferase (decarboxylating) (EC 2.3.1.0), no gene assigned.
- NADPH + H+ + 7-methyl-3-oxo-octanoyl-ACP <-> NADP + 7-methyl-3-hydroxy-octanoyl-ACP in the cytosol. 7-methyl-3-oxo-octanoyl-ACP:NADP+ oxidoreductase (EC 1.1.1.0), encoded by CGLY_RS05725 and CGLY_RS09435 and CGLY_RS01610 and CGLY_RS15975 and CGLY_RS06970 and CGLY_RS11155 and CGLY_RS14580 and CGLY_RS01900 and CGLY_RS01605 and CGLY_RS02325 and CGLY_RS10810 and CGLY_RS15385 and CGLY_RS11295 and CGLY_RS14205 and CGLY_RS01870 and CGLY_RS10885.
- 7-methyl-3-hydroxy-octanoyl-ACP -> H2O + 7-methyl-trans-oct-2-enoyl-ACP in the cytosol. 7-methyl-3-hydroxy-octanoyl-ACP hydro-lyase (EC 4.2.1.0), no gene assigned.
- NADPH + H+ + 7-methyl-trans-oct-2-enoyl-ACP -> NADP + 7-methyl-octanoyl-ACP in the cytosol. 7-methyl-trans-oct-2-enoyl-ACP:NADP+ oxidoreductase (A-specific) (EC 1.3.1.0), no gene assigned.
- Malonyl-acyl-carrierprotein- + 7-methyl-octanoyl-ACP -> CO2 + ACP + 9-methyl-3-oxo-decanoyl-ACP in the cytosol. 7-methyl-octanoyl-ACP:malonyl-[acyl-carrier-protein] C-acyltransferase (decarboxylating) (EC 2.3.1.0), no gene assigned.
- NADPH + H+ + 9-methyl-3-oxo-decanoyl-ACP <-> NADP + 9-methyl-3-hydroxy-decanoyl-ACP in the cytosol. 9-methyl-3-oxo-decanoyl-ACP:NADP+ oxidoreductase (EC 1.1.1.0), encoded by CGLY_RS05725 and CGLY_RS09435 and CGLY_RS01610 and CGLY_RS15975 and CGLY_RS06970 and CGLY_RS11155 and CGLY_RS14580 and CGLY_RS10810 and CGLY_RS02325 and CGLY_RS01605 and CGLY_RS01900 and CGLY_RS15385 and CGLY_RS11295 and CGLY_RS14205 and CGLY_RS01870 and CGLY_RS10885.
- 9-methyl-3-hydroxy-decanoyl-ACP -> H2O + 9-methyl-trans-dec-2-enoyl-ACP in the cytosol. 9-methyl-3-hydroxy-decanoyl-ACP hydro-lyase (EC 4.2.1.0), no gene assigned.
- NADH + H+ + 9-methyl-trans-dec-2-enoyl-ACP -> NAD + 9-methyl-decanoyl-ACP in the cytosol. 9-methyl-trans-dec-2-enoyl-ACP:NAD+ oxidoreductase (A-specific) (EC 1.3.1.0), no gene assigned.
- Malonyl-acyl-carrierprotein- + 9-methyl-decanoyl-ACP -> CO2 + ACP + 11-methyl-3-oxo-dodecanoyl-ACP in the cytosol. 9-methyl-decanoyl-ACP:malonyl-[acyl-carrier-protein] C-acyltransferase (decarboxylating) (EC 2.3.1.0), no gene assigned.
- NADPH + H+ + 11-methyl-3-oxo-dodecanoyl-ACP <-> NADP + 11-methyl-3-hydroxy-dodecanoyl-ACP in the cytosol. 11-methyl-3-oxo-dodecanoyl-ACP:NADP+ oxidoreductase (EC 1.1.1.0), encoded by CGLY_RS09435 and CGLY_RS01610 and CGLY_RS15975 and CGLY_RS06970 and CGLY_RS11155 and CGLY_RS14580 and CGLY_RS10810 and CGLY_RS02325 and CGLY_RS01900 and CGLY_RS01605 and CGLY_RS15385 and CGLY_RS10885 and CGLY_RS11295 and CGLY_RS14205 and CGLY_RS01870 and CGLY_RS05725.
- 11-methyl-3-hydroxy-dodecanoyl-ACP -> H2O + 11-methyl-trans-dodec-2-enoyl-ACP in the cytosol. 11-methyl-3-hydroxy-dodecanoyl-ACP hydro-lyase (EC 4.2.1.0), no gene assigned.
- NADH + H+ + 11-methyl-trans-dodec-2-enoyl-ACP -> NAD + 11-methyl-dodecanoyl-ACP in the cytosol. 11-methyl-trans-dodec-2-enoyl-ACP:NAD+ oxidoreductase (A-specific) (EC 1.3.1.0), no gene assigned.
- Malonyl-acyl-carrierprotein- + 11-methyl-dodecanoyl-ACP -> CO2 + ACP + 13-methyl-3-oxo-tetra-decanoyl-ACP in the cytosol. 11-methyl-dodecanoyl-ACP:malonyl-[acyl-carrier-protein] C-acyltransferase (decarboxylating) (EC 2.3.1.0), no gene assigned.
- NADPH + H+ + 4-methyl-3-oxo-hexanoyl-ACP <-> NADP + 4-methyl-3-hydroxy-hexanoyl-ACP in the cytosol. 4-methyl-3-oxo-hexanoyl-ACP:NADP+ oxidoreductase (EC 1.1.1.0), encoded by CGLY_RS09435 and CGLY_RS01610 and CGLY_RS15975 and CGLY_RS06970 and CGLY_RS11155 and CGLY_RS14580 and CGLY_RS01900 and CGLY_RS01605 and CGLY_RS10810 and CGLY_RS02325 and CGLY_RS15385 and CGLY_RS10885 and CGLY_RS11295 and CGLY_RS14205 and CGLY_RS01870 and CGLY_RS05725.
- 4-methyl-3-hydroxy-hexanoyl-ACP -> H2O + 4-methyl-trans-hex-2-enoyl-ACP in the cytosol. 4-methyl-3-hydroxy-hexanoyl-ACP hydro-lyase (EC 4.2.1.0), no gene assigned.
- NADPH + H+ + 4-methyl-trans-hex-2-enoyl-ACP -> NADP + 4-methyl-hexanoyl-ACP in the cytosol. 4-methyl-trans-hex-2-enoyl-ACP:NADP+ oxidoreductase (A-specific) (EC 1.3.1.0), no gene assigned.
- Malonyl-acyl-carrierprotein- + 4-methyl-hexanoyl-ACP -> CO2 + ACP + 6-methyl-3-oxo-octanoyl-ACP in the cytosol. 4-methyl-hexanoyl-ACP:malonyl-[acyl-carrier-protein] C-acyltransferase (decarboxylating) (EC 2.3.1.0), no gene assigned.
- NADPH + H+ + 6-methyl-3-oxo-octanoyl-ACP <-> NADP + 6-methyl-3-hydroxy-octanoyl-ACP in the cytosol. 6-methyl-3-oxo-octanoyl-ACP:NADP+ oxidoreductase (EC 1.1.1.0), encoded by CGLY_RS05725 and CGLY_RS09435 and CGLY_RS01610 and CGLY_RS15975 and CGLY_RS06970 and CGLY_RS11155 and CGLY_RS14580 and CGLY_RS01900 and CGLY_RS01605 and CGLY_RS10810 and CGLY_RS15385 and CGLY_RS10885 and CGLY_RS11295 and CGLY_RS14205 and CGLY_RS01870 and CGLY_RS02325.
- 6-methyl-3-hydroxy-octanoyl-ACP -> H2O + 6-methyl-trans-oct-2-enoyl-ACP in the cytosol. 6-methyl-3-hydroxy-octanoyl-ACP hydro-lyase (EC 4.2.1.0), no gene assigned.
- NADH + H+ + 6-methyl-trans-oct-2-enoyl-ACP -> NAD + 6-methyl-octanoyl-ACP in the cytosol. 6-methyl-trans-oct-2-enoyl-ACP:NAD+ oxidoreductase (A-specific) (EC 1.3.1.0), no gene assigned.
- Malonyl-acyl-carrierprotein- + 6-methyl-octanoyl-ACP -> CO2 + ACP + 8-methyl-3-oxo-decanoyl-ACP in the cytosol. 6-methyl-octanoyl-ACP:malonyl-[acyl-carrier-protein] C-acyltransferase (decarboxylating) (EC 2.3.1.0), no gene assigned.
- NADPH + H+ + 8-methyl-3-oxo-decanoyl-ACP <-> NADP + 8-methyl-3-hydroxy-decanoyl-ACP in the cytosol. 8-methyl-3-oxo-decanoyl-ACP:NADP+ oxidoreductase (EC 1.1.1.0), encoded by CGLY_RS05725 and CGLY_RS09435 and CGLY_RS01610 and CGLY_RS15975 and CGLY_RS06970 and CGLY_RS11155 and CGLY_RS14580 and CGLY_RS01900 and CGLY_RS01605 and CGLY_RS10810 and CGLY_RS15385 and CGLY_RS10885 and CGLY_RS11295 and CGLY_RS14205 and CGLY_RS01870 and CGLY_RS02325.
- 8-methyl-3-hydroxy-decanoyl-ACP -> H2O + 8-methyl-trans-dec-2-enoyl-ACP in the cytosol. 8-methyl-3-hydroxy-decanoyl-ACP hydro-lyase (EC 4.2.1.0), no gene assigned.
- NADH + H+ + 8-methyl-trans-dec-2-enoyl-ACP -> NAD + 8-methyl-decanoyl-ACP in the cytosol. 8-methyl-trans-dec-2-enoyl-ACP:NAD+ oxidoreductase (A-specific) (EC 1.3.1.0), no gene assigned.
- Malonyl-acyl-carrierprotein- + 8-methyl-decanoyl-ACP -> CO2 + ACP + 10-methyl-3-oxo-dodecanoyl-ACP in the cytosol. 8-methyl-decanoyl-ACP:malonyl-[acyl-carrier-protein] C-acyltransferase (decarboxylating) (EC 2.3.1.0), no gene assigned.
- NADPH + H+ + 10-methyl-3-oxo-dodecanoyl-ACP <-> NADP + 10-methyl-3-hydroxy-dodecanoyl-ACP in the cytosol. 10-methyl-3-oxo-dodecanoyl-ACP:NADP+ oxidoreductase (EC 1.1.1.0), encoded by CGLY_RS05725 and CGLY_RS09435 and CGLY_RS01610 and CGLY_RS15975 and CGLY_RS06970 and CGLY_RS11155 and CGLY_RS14580 and CGLY_RS10810 and CGLY_RS01605 and CGLY_RS01900 and CGLY_RS15385 and CGLY_RS10885 and CGLY_RS11295 and CGLY_RS14205 and CGLY_RS01870 and CGLY_RS02325.
- 10-methyl-3-hydroxy-dodecanoyl-ACP -> H2O + 10-methyl-trans-dodec-2-enoyl-ACP in the cytosol. 10-methyl-3-hydroxy-dodecanoyl-ACP hydro-lyase (EC 4.2.1.0), no gene assigned.
- NADPH + H+ + 10-methyl-trans-dodec-2-enoyl-ACP -> NADP + 10-methyl-dodecanoyl-ACP in the cytosol. 10-methyl-trans-dodec-2-enoyl-ACP:NADP+ oxidoreductase (A-specific) (EC 1.3.1.0), no gene assigned.
- Malonyl-acyl-carrierprotein- + 10-methyl-dodecanoyl-ACP -> CO2 + ACP + 12-methyl-3-oxo-tetra-decanoyl-ACP in the cytosol. 10-methyl-dodecanoyl-ACP:malonyl-[acyl-carrier-protein] C-acyltransferase (decarboxylating) (EC 2.3.1.0), no gene assigned.
- NADPH + H+ + 12-methyl-3-oxo-tetra-decanoyl-ACP <-> NADP + 12-methyl-3-hydroxy-tetra-decanoyl-ACP in the cytosol. 12-methyl-3-oxo-tetra-decanoyl-ACP:NADP+ oxidoreductase (EC 1.1.1.0), encoded by CGLY_RS05725 and CGLY_RS09435 and CGLY_RS01610 and CGLY_RS15975 and CGLY_RS06970 and CGLY_RS11155 and CGLY_RS14580 and CGLY_RS10810 and CGLY_RS01900 and CGLY_RS01605 and CGLY_RS15385 and CGLY_RS10885 and CGLY_RS11295 and CGLY_RS14205 and CGLY_RS01870 and CGLY_RS02325.
- 12-methyl-3-hydroxy-tetra-decanoyl-ACP -> H2O + 12-methyl-trans-tetra-dec-2-enoyl-ACP in the cytosol. 12-methyl-3-hydroxy-tetra-decanoyl-ACP hydro-lyase (EC 4.2.1.0), no gene assigned.
- NADH + H+ + 12-methyl-trans-tetra-dec-2-enoyl-ACP -> NAD + 12-methyl-tetra-decanoyl-ACP in the cytosol. 12-methyl-trans-tetra-dec-2-enoyl-ACP:NAD+ oxidoreductase (A-specific) (EC 1.3.1.0), no gene assigned.
- Malonyl-acyl-carrierprotein- + 12-methyl-tetra-decanoyl-ACP -> CO2 + ACP + 14-methyl-3-oxo-hexa-decanoyl-ACP in the cytosol. 12-methyl-tetra-decanoyl-ACP:malonyl-[acyl-carrier-protein] C-acyltransferase (decarboxylating) (EC 2.3.1.0), no gene assigned.
- NADPH + H+ + 14-methyl-3-oxo-hexa-decanoyl-ACP <-> NADP + 14-methyl-3-hydroxy-hexa-decanoyl-ACP in the cytosol. 14-methyl-3-oxo-hexa-decanoyl-ACP:NADP+ oxidoreductase (EC 1.1.1.0), encoded by CGLY_RS05725 and CGLY_RS09435 and CGLY_RS01610 and CGLY_RS15975 and CGLY_RS06970 and CGLY_RS11155 and CGLY_RS14580 and CGLY_RS01900 and CGLY_RS01605 and CGLY_RS10810 and CGLY_RS15385 and CGLY_RS10885 and CGLY_RS11295 and CGLY_RS14205 and CGLY_RS01870 and CGLY_RS02325.
- 14-methyl-3-hydroxy-hexa-decanoyl-ACP -> H2O + 14-methyl-trans-hexa-dec-2-enoyl-ACP in the cytosol. 14-methyl-3-hydroxy-hexa-decanoyl-ACP hydro-lyase (EC 4.2.1.0), no gene assigned.
- NADPH + H+ + 14-methyl-trans-hexa-dec-2-enoyl-ACP -> NADP + 14-methyl-hexa-decanoyl-ACP in the cytosol. 14-methyl-trans-hexa-dec-2-enoyl-ACP:NADP+ oxidoreductase (A-specific) (EC 1.3.1.0), no gene assigned.
- CoA + 2 H+ + 14-methyl-hexa-decanoyl-ACP -> fa12coa + ACP in the cytosol. 14-methyl-hexa-decanoyl-ACP:[acyl-carrier-protein] transferase (EC 2.3.1.0), no gene assigned.
- NADPH + H+ + 15-methyl-3-oxo-hexa-decanoyl-ACP <-> NADP + 15-methyl-3-hydroxy-hexa-decanoyl-ACP in the cytosol. 15-methyl-3-oxo-hexa-decanoyl-ACP:NADP+ oxidoreductase (EC 1.1.1.0), encoded by CGLY_RS05725 and CGLY_RS09435 and CGLY_RS01610 and CGLY_RS15975 and CGLY_RS06970 and CGLY_RS11155 and CGLY_RS14580 and CGLY_RS10810 and CGLY_RS02325 and CGLY_RS01605 and CGLY_RS01900 and CGLY_RS15385 and CGLY_RS11295 and CGLY_RS14205 and CGLY_RS01870 and CGLY_RS10885.
- 15-methyl-3-hydroxy-hexa-decanoyl-ACP -> H2O + 15-methyl-trans-hexa-dec-2-enoyl-ACP in the cytosol. 15-methyl-3-hydroxy-hexa-decanoyl-ACP hydro-lyase (EC 4.2.1.0), no gene assigned.
- NADPH + H+ + 15-methyl-trans-hexa-dec-2-enoyl-ACP -> NADP + 15-methyl-hexa-decanoyl-ACP in the cytosol. 15-methyl-trans-hexa-dec-2-enoyl-ACP:NADP+ oxidoreductase (A-specific) (EC 1.3.1.0), no gene assigned.
- CoA + 2 H+ + 15-methyl-hexa-decanoyl-ACP -> fa11coa + ACP in the cytosol. 15-methyl-hexa-decanoyl-ACP:[acyl-carrier-protein] transferase (EC 2.3.1.0), no gene assigned.
- H2O + trdox + Peptide-L-methionine <-> trdrd + Peptide-L-methionine (R)-S-oxide in the cytosol. peptide-methionine:thioredoxin-disulfide S-oxidoreductase (EC 1.8.4.12), encoded by CGLY_RS08110.
- H2O2 + trdrd -> 2 H2O + trdox in the cytosol. hydrogen peroxide reductase (thioredoxin) (EC 1.11.1.-), encoded by CGLY_RS16065 and CGLY_RS16240.
- H+ + 5-Methylthioadenosine + L-Homoserine -> H2O + S-Adenosyl-L-methionine in the cytosol. S-Adenosyl-L-methionine hydrolase (EC 3.3.1.2), no gene assigned.
- S-Adenosyl-L-methionine + Putrescine -> CO2 + 5-Methylthioadenosine + Spermidine in the cytosol. Spermidine synthase, no gene assigned.